A KEGG organism pathway
Organism: Francisella tularensis subsp. holarctica FSC200 (Prokaryotes > Bacteria > other Gammaproteobacteria > Francisella)
Genes are placed on KEGG's reference pathway by orthology. The organism may not use every step.

Reactions:
  3-Hydroxyanthranilate => Cinnavalininate. 2 3-Hydroxyanthranilate + 4 Oxygen <=> Cinnavalininate + 2 Superoxide + 2 Hydrogen peroxide + 2 H+ (R02670, EC 1.11.1.21). Catalysed by catalase-peroxidase: katG (FTS_1471).
  2-Oxoadipate => Glutaryl-CoA. 2-Oxoadipate + CoA + NAD+ <=> Glutaryl-CoA + CO2 + NADH + H+ (R01933, EC 1.2.1.-). Catalysed by dihydrolipoyl dehydrogenase: lpdA (FTS_0311); 2-oxoglutarate dehydrogenase E2 component (dihydrolipoamide succinyltransferase): sucB (FTS_1738).

This pathway is Tryptophan metabolism - Francisella tularensis subsp. holarctica FSC200.
KEGG pathway fti00380
Class: Metabolism > Amino acid metabolism
